1618916.0 (lanl/friendlyNets): mevalonate pathway III (archaea)
Organism: Parcubacteria group bacterium GW2011_GWC1_45_9
3 reactions.
The model file names no subsystems; reactions are grouped by the subsystem or pathway that their identifiers have in BiGG, VMH, KEGG or MetaCyc, so a group may be only a fragment of its pathway.

1. rxn43975_c0, EC 2.7.1.185
   ATP + Mevalonic acid => (3R)-5-hydroxy-3-methyl-3-(phosphonatooxy)pentanoate + ADP + H+  (cytosol)

2. (R)-mevalonate 3-phosphate 5-hosphotransferase, EC 2.7.1.186
   ATP + (3R)-5-hydroxy-3-methyl-3-(phosphonatooxy)pentanoate => (3R)-3-methyl-3,5-bis(phosphonatooxy)pentanoate + ADP + H+  (cytosol)

3. rxn41263_c0, EC 4.1.1.110
   H+ + (3R)-3-methyl-3,5-bis(phosphonatooxy)pentanoate => Isopentenyl phosphate + Phosphate + CO2  (cytosol)